AGORA2 Escherichia coli PA19: genome-scale metabolic model of Escherichia coli PA19 (version 2.01)
AGORA2 reconstructs the metabolism of human-associated microbes: drafts from KBase/ModelSEED refined with the DEMETER pipeline (Heinken et al. 2023, PMID 36658342).

The model has 3143 reactions, 2579 metabolites and 900 genes. Metabolites by compartment: cytosol 1483, extracellular space 548, periplasm 548.

Subsystems (reactions, genes):
- Transport, periplasmatic: 1129, 0
- Exchange/demand reaction: 570, 104
- Glycerophospholipid metabolism: 190, 31
- Drug metabolism: 184, 5
- Fatty acid synthesis: 126, 10
- Nucleotide interconversion: 77, 47
- Arginine and proline metabolism: 36, 36
- Cell wall biosynthesis: 36, 22
- Reactions with no subsystem: 36, 14
- Glycolysis/gluconeogenesis: 33, 42
- Lipopolysaccharide biosynthesis: 30, 22
- Valine, leucine, and isoleucine metabolism: 29, 28
- Ubiquinone and other terpenoid-quinone biosynthesis: 27, 17
- Phenylalanine metabolism: 25, 24
- Pentose phosphate pathway: 25, 19
- Folate metabolism: 24, 19
- Citric acid cycle: 23, 31
- Pyruvate metabolism: 23, 31
- Pyrimidine synthesis: 23, 17
- Methionine and cysteine metabolism: 20, 22
- Vitamin B12 metabolism: 20, 13
- Starch and sucrose metabolism: 20, 14
- Glycine, serine, alanine, and threonine metabolism: 20, 23
- Fructose and mannose metabolism: 19, 23
- Peptide metabolism: 18, 10
- NAD metabolism: 18, 16
- Biotin metabolism: 17, 9
- Terpenoid backbone biosynthesis: 16, 9
- Lysine metabolism: 15, 12
- Vitamin B6 metabolism: 14, 15
- Purine catabolism: 14, 15
- Pentose and glucuronate interconversions: 14, 16
- Thiamine metabolism: 14, 14
- Vitamin B2 metabolism: 14, 13
- Aminosugar metabolism: 13, 13
- Purine synthesis: 13, 11
- Histidine metabolism: 13, 10
- Glyoxylate and dicarboxylate metabolism: 13, 19
- CoA synthesis: 12, 11
- Pyrimidine catabolism: 12, 7
- Propanoate metabolism: 11, 12
- Tryptophan metabolism: 11, 12
- Glutamate metabolism: 10, 17
- Fatty acid oxidation: 10, 10
- Alanine and aspartate metabolism: 10, 12
- Heme synthesis: 9, 8
- Butanoate metabolism: 8, 7
- Glutathione metabolism: 8, 15
- Galactose metabolism: 8, 9
- Urea cycle: 7, 10
- Sulfur metabolism: 7, 9
- Ascorbate and aldarate metabolism: 6, 4
- Nitrogen metabolism: 6, 3
- Tyrosine metabolism: 5, 6
- Unassigned: 5, 3
- Nucleotide salvage pathway: 4, 4
- Others: 4, 4
- Cholesterol metabolism: 4, 3
- Bile acid metabolism: 3, 0
- Tetrahydrobiopterin metabolism: 3, 2
- Plant polysaccharide degradation: 3, 1
- Inositol phosphate metabolism: 3, 1
- ROS detoxification: 3, 8
- Aminobenzoate degradation: 2, 2
- Beta-alanine metabolism: 2, 2
- Biosynthesis of siderophore group nonribosomal peptides: 2, 2
- Nucleotide sugar metabolism: 2, 2
- tRNA Charging: 2, 2
- Carbon fixation pathways in prokaryotes: 1, 2
- Benzoate degradation: 1, 0
- Transport, extracellular: 1, 0
- Heparan sulfate degradation: 1, 2
- Miscellaneous: 1, 2
- Squalene and cholesterol synthesis: 1, 1
- Oxidative phosphorylation: 1, 1
- Lipoate metabolism: 1, 1
- Selenoamino acid metabolism: 1, 1
- Naphthalene degradation: 1, 1